GDP-mannose biosynthesis in an organism or community that the file does not name
Subsystem of Mergem of draft translated to metanetx (mergem v1.1.0) (natJimenez/eukaryo_methods), a genome-scale metabolic model of an organism or community that the file does not name. It holds 3 reactions and 6 genes.
The model file names no subsystems; reactions are grouped by the subsystem or pathway that their identifiers have in BiGG, VMH, KEGG or MetaCyc, so a group may be only a fragment of its pathway.

1. mannose-1-phosphate guanylyltransferase
   H+ + α-D-mannose 1-phosphate + GTP => GDP-α-D-mannose + diphosphate  (cytosol)
   Genes: gp_EGW__ZERO____EIGHT____NINE____TWO____NINE______FOUR____SIX______ONE__ or gp_EGW__ZERO____SEVEN____EIGHT____ZERO____FIVE______FOUR____SIX______ONE__

2. phosphomannomutase
   α-D-mannose 1-phosphate <=> D-mannopyranose 6-phosphate  (cytosol)
   Genes: gp_EGW__ONE____THREE____NINE____FIVE____SEVEN______FOUR____SIX______ONE__ or gp_EGV__NINE____SIX____EIGHT____NINE____EIGHT______FOUR____SIX______ONE__ or gp_EGW__ONE____FOUR____EIGHT____ONE____SEVEN______FOUR____SIX______ONE__

3. mannose-6-phosphate isomerase
   D-mannopyranose 6-phosphate <=> β-D-fructofuranose 6-phosphate  (cytosol)
   Genes: gp_EGW__ZERO____FOUR____ZERO____ONE____EIGHT______FOUR____SIX______ONE__